Lysine metabolism in Campylobacter curvus 525.92
Subsystem of AGORA 1.03 Campylobacter curvus 525.92, a genome-scale metabolic model of Campylobacter curvus 525.92. It holds 10 reactions and 7 genes.

1. dihydrodipicolinate synthase (DHDPS)
   L-Aspartate 4-semialdehyde + pyruvate -> 2,3-Dihydrodipicolinate + 2 H2O + H+  (cytosol)
   Genes: 360105.10.peg.955

2. dihydrodipicolinate reductase (NADPH) (DHDPRy), EC 1.3.1.26
   2,3-Dihydrodipicolinate + H+ + NADPH -> NADP+ + 2,3,4,5-Tetrahydrodipicolinate  (cytosol)
   Genes: 360105.10.peg.229

3. L,L-diaminopimelate aminotransferase (26DAPLLAT)
   LL-2,6-Diaminoheptanedioate + 2-Oxoglutarate <-> L-glutamate(1-) + H2O + H+ + 2,3,4,5-Tetrahydrodipicolinate  (cytosol)

4. succinyldiaminopimelate transaminase (SDPTA), EC 2.6.1.17
   2-Oxoglutarate + N-Succinyl-LL-2,6-diaminoheptanedioate <-> L-glutamate(1-) + N-Succinyl-2-L-amino-6-oxoheptanedioate  (cytosol)

5. tetrahydrodipicolinate succinylase (THDPS), EC 2.3.1.117
   H2O + Succinyl-CoA + 2,3,4,5-Tetrahydrodipicolinate -> CoA + N-Succinyl-2-L-amino-6-oxoheptanedioate  (cytosol)
   Genes: 360105.10.peg.1394

6. L-2-Amino-6-oxopimelate conversion to 2,3,4,5-Tetrahydrodipicolinate (spontaneous) (L2A6ODs)
   L-2-Amino-6-oxopimelate -> H2O + H+ + 2,3,4,5-Tetrahydrodipicolinate  (cytosol)

7. succinyl-diaminopimelate desuccinylase (SDPDS), EC 3.5.1.18
   H2O + N-Succinyl-LL-2,6-diaminoheptanedioate -> LL-2,6-Diaminoheptanedioate + Succinate  (cytosol)
   Genes: 360105.10.peg.509

8. diaminopimelate epimerase (DAPE), EC 5.1.1.7
   LL-2,6-Diaminoheptanedioate <-> meso-2,6-Diaminoheptanedioate  (cytosol)
   Genes: 360105.10.peg.71

9. diaminopimelate decarboxylase (DAPDC), EC 4.1.1.20
   meso-2,6-Diaminoheptanedioate + H+ -> CO2 + L-lysinium(1+)  (cytosol)
   Genes: 360105.10.peg.1671

10. lysine decarboxylase (LYSDC), EC 4.1.1.18
   H+ + L-lysinium(1+) -> 1,5-Diaminopentane + CO2  (cytosol)
   Genes: 360105.10.peg.1021